A KEGG organism pathway
Organism: Asticcacaulis sp. DW145 (Prokaryotes > Bacteria > Alphaproteobacteria > Asticcacaulis)
Projected from a reference pathway through KEGG orthologs, so not all of it need apply to this organism.
Only part of this genome's gene assignments is listed here.

[Genes]
  ATDW_15760: dihydrofolate reductase [K00287; EC 1.5.1.3]
  metH (ATDW_16920): 5-methyltetrahydrofolate--homocysteine methyltransferase [K00548; EC 2.1.1.13]
  ATDW_16950: 5-methyltetrahydrofolate--homocysteine methyltransferase [K00548; EC 2.1.1.13]
  ATDW_15750: thymidylate synthase [K00560; EC 2.1.1.45]
  ATDW_29450: glycine hydroxymethyltransferase [K00600; EC 2.1.2.1]
  ATDW_14830: 5-formyltetrahydrofolate cyclo-ligase [K01934; EC 6.3.3.2]

The pathway described above: Folate transport and metabolism - Asticcacaulis sp. DW145
KEGG pathway astd04981
Class: Organismal Systems > Digestive system
